Transport, Outer Membrane Porin in an organism or community that the file does not name
Subsystem of ZS_bin_9_pep (JianfengLiu1/Biohydrogen_GEMs_iMeta), a genome-scale metabolic model of an organism or community that the file does not name. It holds 16 reactions.
The model file names no subsystems; reactions are grouped by the subsystem or pathway that their identifiers have in BiGG, VMH, KEGG or MetaCyc, so a group may be only a fragment of its pathway.

- L-alanine-D-glutamate-meso-2,6-diaminoheptanedioate [extracellular space] <=> L-alanine-D-glutamate-meso-2,6-diaminoheptanedioate [periplasm]. LalaDgluMdap (tripeptide) transport via diffusion (extracellular to periplasm), no gene assigned. MetaNetX MNXR94971.
- N-Acetyl-D-glucosamine(anhydrous)N-Acetylmuramic acid [extracellular space] <=> N-Acetyl-D-glucosamine(anhydrous)N-Acetylmuramic acid [periplasm]. GlcNAc-anhMurNAc transport via diffusion (extracellular to periplasm), no gene assigned. MetaNetX MNXR95839.
- L-Asparagine [extracellular space] <=> L-Asparagine [periplasm]. L-asparagine transport via diffusion (extracellular to periplasm), no gene assigned. MetaNetX MNXR96069.
- Cadmium [extracellular space] <=> Cadmium [periplasm]. Cadmium (Cd+2) transport via diffusion (extracellular to periplasm), no gene assigned. Rhea 28707, 28708; MetaNetX MNXR96499.
- CO2 [extracellular space] <=> CO2 [periplasm]. CO2 transport via diffusion (extracellular to periplasm), spontaneous (no gene). MetaNetX MNXR96810.
- L-Fucose [extracellular space] <=> L-Fucose [periplasm]. L-fucose transport via diffusion (extracellular to periplasm), no gene assigned. MetaNetX MNXR99704.
- D-Glucosamine 6-phosphate [extracellular space] <=> D-Glucosamine 6-phosphate [periplasm]. D-glucosamine 6-phosphate transport via diffusion (extracellular to periplasm), no gene assigned. MetaNetX MNXR100031.
- L-Glutamine [extracellular space] <=> L-Glutamine [periplasm]. L-glutamine transport via diffusion (extracellular to periplasm), no gene assigned. MetaNetX MNXR100259.
- Hydrogen peroxide [extracellular space] <=> Hydrogen peroxide [periplasm]. Hydrogen peroxide transport via diffusion (external), spontaneous (no gene). MetaNetX MNXR98640.
- H2O [extracellular space] <=> H2O [periplasm]. H2O transport via diffusion (extracellular to periplasm), spontaneous (no gene). Rhea 29667, 29668; MetaNetX MNXR98641.
- Potassium [extracellular space] <=> Potassium [periplasm]. Potassium transport via diffusion (extracellular to periplasm), no gene assigned. Rhea 29463, 29464; MetaNetX MNXR100950.
- L-alanine-L-glutamate [extracellular space] <=> L-alanine-L-glutamate [periplasm]. L-alanyl-L-glutamate transport via diffusion (extracellular to periplasm), no gene assigned. Rhea 35135, 35136; MetaNetX MNXR101005.
- Magnesium [extracellular space] <=> Magnesium [periplasm]. Magnesium (Mg+2) transport via diffusion (extracellular to periplasm), no gene assigned. Rhea 29827, 29828; MetaNetX MNXR101507.
- Ammonium [extracellular space] <=> Ammonium [periplasm]. Ammonia transport via diffusion (extracellular to periplasm), spontaneous (no gene). Rhea 28747, 28748; MetaNetX MNXR101950.
- O2 [extracellular space] <=> O2 [periplasm]. Oxygen transport via diffusion (extracellular to periplasm), spontaneous (no gene). MetaNetX MNXR102090.
- L-Prolinylglycine [extracellular space] <=> L-Prolinylglycine [periplasm]. L-Prolinylglycine transport via diffusion (extracellular to periplasm), no gene assigned. MetaNetX MNXR103191.